Pathway: Glycerophospholipid metabolism - Chlamydia trachomatis RC-J(s)/122
KEGG pathway ctjs00564
Organism: Chlamydia trachomatis RC-J(s)/122 (Prokaryotes > Bacteria > Chlamydiota > Chlamydia)
Genes are placed on KEGG's reference pathway by orthology. The organism may not use every step.
Only part of this genome's gene assignments is listed here.
Class: Metabolism > Lipid metabolism

## Phosphatidylethanolamine (PE) biosynthesis, PA => PS => PE (module M00093, complete in this genome)
1) Phosphatidate => CDP-diacylglycerol. CTP + Phosphatidate <=> Diphosphate + CDP-diacylglycerol (R01799, EC 2.7.7.41). Catalysed by phosphatidate cytidylyltransferase: CTRC122_02395.
2) CDP-diacylglycerol => Phosphatidylserine. CDP-diacylglycerol + L-Serine <=> CMP + Phosphatidylserine (R01800, EC 2.7.8.8). Catalysed by CDP-diacylglycerol---serine O-phosphatidyltransferase: CTRC122_04535.
3) Phosphatidylserine => Phosphatidylethanolamine. Phosphatidylserine <=> Phosphatidylethanolamine + CO2 (R02055, EC 4.1.1.65). Catalysed by phosphatidylserine decarboxylase: CTRC122_03745.

## Further reactions
  sn-Glycerol 3-phosphate <=> Glycerone phosphate. sn-Glycerol 3-phosphate + NAD+ <=> Glycerone phosphate + NADH + H+ (R00842, EC 1.1.1.94). Catalysed by glycerol-3-phosphate dehydrogenase (NAD(P)+): gpsA (CTRC122_03825).
  1-Acyl-sn-glycerol 3-phosphate => Phosphatidate. Phosphatidate + CoA <=> 1-Acyl-sn-glycerol 3-phosphate + Acyl-CoA (R02241, EC 2.3.1.51). Catalysed by 1-acyl-sn-glycerol-3-phosphate acyltransferase: CTRC122_02405, CTRC122_04250.
  sn-Glycerol 3-phosphate <=> Glycerone phosphate. sn-Glycerol 3-phosphate + NADP+ <=> Glycerone phosphate + NADPH + H+ (R00844, EC 1.1.1.94). Catalysed by glycerol-3-phosphate dehydrogenase (NAD(P)+): gpsA.
  sn-Glycerol 3-phosphate => 1-Acyl-sn-glycerol 3-phosphate. sn-Glycerol 3-phosphate + Acyl-CoA <=> 1-Acyl-sn-glycerol 3-phosphate + CoA (R00851, EC 2.3.1.15). Catalysed by glycerol-3-phosphate O-acyltransferase: CTRC122_04420.
  CDP-diacylglycerol => Phosphatidylglycerophosphate. CDP-diacylglycerol + sn-Glycerol 3-phosphate <=> CMP + Phosphatidylglycerophosphate (R01801, EC 2.7.8.5). Catalysed by CDP-diacylglycerol---glycerol-3-phosphate 3-phosphatidyltransferase: CTRC122_02640, CTRC122_04365.

## Modules complete in this genome
  Phosphatidylethanolamine (PE) biosynthesis, PA => PS => PE (M00093)
